KBase model GCF_000010785.1: Valine, leucine and isoleucine degradation
Organism: Hydrogenobacter thermophilus TK-6
3 reactions and 1 gene.
The model file names no subsystems; reactions are grouped by the subsystem or pathway that their identifiers have in BiGG, VMH, KEGG or MetaCyc, so a group may be only a fragment of its pathway.

- 2-Oxoglutarate + L-Isoleucine ⇌ L-Glutamate + 3MOP in the cytosol. L-Isoleucine:2-oxoglutarate aminotransferase (EC 2.6.1.42), encoded by HTH_RS01170.
- 2-Oxoglutarate + L-Valine ⇌ L-Glutamate + 3-Methyl-2-oxobutanoate in the cytosol. L-Valine:2-oxoglutarate aminotransferase (EC 2.6.1.42, 2.6.1.6), encoded by HTH_RS01170.
- 2-Oxoglutarate + L-Leucine ⇌ L-Glutamate + 4MOP in the cytosol. L-Leucine:2-oxoglutarate aminotransferase (EC 2.6.1.42, 2.6.1.6, 2.6.1.67), encoded by HTH_RS01170.